ABA precursors in Arabidopsis thaliana
Subsystem of Model Exported from COBRA Toolbox (emilpaulitz/PCM), a genome-scale metabolic model of Arabidopsis thaliana. It holds 5 reactions and 1 gene.

- Violaxanthin <=> neoxanthin in the chloroplast. violaxanthin-neoxanthin isomerase (epoxide-opening) (EC 5.3.99.9), no gene assigned.
- neoxanthin <=> 9'-cis-Neoxanthin in the chloroplast. rxn04758 (EC 1.14.15.24), no gene assigned.
- O2, oxygen + 9'-cis-Neoxanthin <=> Xanthoxin + C25-Allenic-apo-aldehyde in the chloroplast. 9'-cis-Neoxanthin:9-cis-epoxycarotenoid dioxygenase (EC 1.13.11.51), encoded by LOC103705744.
- Xanthoxin [chloroplast] => Xanthoxin [cytosol]. Xanthoxin transporter, precursor for ABA production, no gene assigned. 10.1073/pnas.2502160122
Boundary reactions, chloroplast, leaves the system: C25-Allenic-apo-aldehyde.